Vitamin B6 metabolism in Campylobacter jejuni subsp jejuni 129 258
Subsystem of AGORA2 Campylobacter jejuni subsp jejuni 129 258, a genome-scale metabolic model of Campylobacter jejuni subsp jejuni 129 258, version 2.01. It holds 12 reactions and 9 genes.

reaction | equation | compartment | EC | gene rule | PMID
2-(Acetamidomethylene)succinate amidohydrolase (deaminating,decarboxylating) | 2-(Acetamidomethylene)succinate + 2 H2O + H+ → Acetate + CO2 + Ammonium + Succinic semialdehyde | cytosol | - | CJE1_RS02205 | -
Pyridoxine biosynthesis glutamine amidotransferase | Glyceraldehyde 3-phosphate + L-glutamine + D-ribulose 5-phosphate(2-) → L-glutamate + 3 H2O + H+ + phosphate + Pyridoxal 5-phosphate | cytosol | 2.4.2.- | - | -
O-Phospho-4-hydroxy-L-threonine:2-oxoglutarate aminotransferase | L-glutamate + 2-Oxo-3-hydroxy-4-phosphobutanoate ⇌ 2-Oxoglutarate + O-Phospho-4-hydroxy-L-threonine | cytosol | 2.6.1.52 | 889213.3.65.peg | -
NAD-dependent threonine 4-phosphate dehydrogenase | NAD+ + O-Phospho-4-hydroxy-L-threonine ⇌ 2-Amino-3-oxo-4-phosphonooxybutyrate + H+ + NADH | cytosol | 1.1.1.262 | 889213.3.799_6.peg | -
4-hydroxythreonine-4-phosphate dehydrogenase | 2-Amino-3-oxo-4-phosphonooxybutyrate + H+ → 3-Amino-2-oxopropyl phosphate + CO2 | cytosol | 1.1.1.262 | WP_002855914.1 or CJE1_RS04335 | -
pyridoxine 5-phosphate synthase | 3-Amino-2-oxopropyl phosphate + 1-deoxy-D-xylulose 5-phosphate → 2 H2O + H+ + Pyridoxine 5-phosphate + phosphate | cytosol | 2.6.99.2 | 889213.3.798.peg | -
pyridoxine 5-phosphate oxidase (anaerboic | NAD+ + Pyridoxine 5-phosphate → H+ + NADH + Pyridoxal 5-phosphate | cytosol | 1.4.3.5 | - | -
4-(phosphonooxy)threonine:NAD oxidoreductase | NAD+ + O-Phospho-4-hydroxy-L-threonine ⇌ 3-Amino-2-oxopropyl phosphate + CO2 + NADH | cytosol | - | CJE1_RS04335 or WP_002855914.1 | -
Pyridoxamine Kinase | ATP + Pyridoxamine → ADP + H+ + Pyridoxamine 5-phosphate | cytosol | 2.7.1.35 | WP_002851909.1 or CJE1_RS05795 | -
Pyridoxamine 5-Phosphate Oxidase | H2O + O2 + Pyridoxamine 5-phosphate → Hydrogen peroxide + Ammonium + Pyridoxal 5-phosphate | cytosol | 1.4.3.5 | WP_002869267.1 | -
Pyridoxal Kinase | ATP + Pyridoxal → ADP + H+ + Pyridoxal 5-phosphate | cytosol | 2.7.1.35 | WP_002851909.1 or CJE1_RS05795 | -
Pyridoxine Kinase | ATP + Pyridoxine → ADP + H+ + Pyridoxine 5-phosphate | cytosol | 2.7.1.35 | CJE1_RS05795 or WP_002851909.1 | -

Genes: CJE1_RS02205, WP_002855914.1, CJE1_RS04335, 889213.3.65.peg, 889213.3.798.peg, 889213.3.799_6.peg, WP_002869267.1, WP_002851909.1, CJE1_RS05795